# De Novo Triacylglycerol Biosynthesis TG(10:0/14:0/17:0) (SMP0104791, PW105832)

Organism: Rattus norvegicus
Category: Metabolic

## Reactions and transport
1. NADH + Dihydroxyacetone phosphate + Hydrogen Ion => NAD + Glycerol 3-phosphate; catalysed by Glycerol-3-phosphate dehydrogenase [NAD(+)], cytoplasmic (Gpd1l)
2. Decanoyl-CoA + Glycerol 3-phosphate => Coenzyme A + LPA(10:0/0:0); catalysed by Glycerol-3-phosphate acyltransferase 2, mitochondrial (Gpat2)
3. Transport: LPA(10:0/0:0) [Mitochondrial Outer Membrane] => LPA(10:0/0:0) [Endoplasmic Reticulum Membrane]
4. LPA(10:0/0:0) + Tetradecanoyl-CoA => Coenzyme A + PA(10:0/14:0); catalysed by 1-acylglycerol-3-phosphate O-acyltransferase 1
5. PA(10:0/14:0) + Water => DG(10:0/14:0/0:0) + Phosphate; catalysed by Lipin 2
6. Heptadecanoyl-CoA + DG(10:0/14:0/0:0) => Coenzyme A + TG(10:0/14:0/17:0); catalysed by Diacylglycerol O-acyltransferase (Dgat1)

## Linked pathways
Glycolysis via Dihydroxyacetone phosphate

## Proteins
Glycerol-3-phosphate dehydrogenase [NAD(+)] (Gpd1l, D3ZAP9); Glycerol-3-phosphate acyltransferase 2, mitochondrial (Gpat2, D3ZI76); 1-acylglycerol-3-phosphate O-acyltransferase 1; Lipin 2; Diacylglycerol O-acyltransferase 1 (Dgat1, Q9ERM3)

## Metabolites
Coenzyme A; DG(10:0/14:0/0:0); Decanoyl-CoA; Dihydroxyacetone phosphate; Glycerol 3-phosphate; Heptadecanoyl-CoA; Hydrogen Ion; LPA(10:0/0:0); NAD; NADH; PA(10:0/14:0); Phosphate; TG(10:0/14:0/17:0); Tetradecanoyl-CoA; Water

## Description
A triglyceride (TG, triacylglycerol, TAG, or triacylglyceride) is an ester derived from glycerol and three fatty acids. Triglycerides are the main constituents of body fat in humans and other animals, as well as vegetable fat. They are also present in the blood to enable the bidirectional transference of adipose fat and blood glucose from the liver, and are a major component of human skin oils (Wikipedia). De novo biosynthesis of triglycerides is also known as the phosphatidic acid pathway, and it is mainly associated with the liver and adipose tissue. All membrane-localized enzymes are coloured dark green in the image. First, dihydroxyacetone phosphate (or glycerone phosphate) from glycolysis is used by the cytosolic enzyme glycerol-3-phosphate dehydrogenase [NAD(+)] to synthesize sn-glycerol 3-phosphate. Second, the mitochondrial outer membrane enzyme glycerol-3-phosphate acyltransferase esterifies an acyl-group to the sn-1 position of sn-glycerol 3-phosphate to form 1-acyl-sn-glycerol 3-phosphate (lysophosphatidic acid or LPA). The next three steps are localized to the endoplasmic reticulum membrane. The enzyme 1-acyl-sn-glycerol-3-phosphate acyltransferase converts LPA into phosphatidic acid (1,2-diacyl-sn-glycerol 3-phosphate) by esterifying an acyl-group to the sn-2 position of the glycerol backbone. Next, magnesium-dependent phosphatidate phosphatase catalyzes the conversion of phosphatidic acid into diacylglycerol. Last, the enzyme diacylglycerol O-acyltransferase synthesizes triacylglycerol from diacylglycerol and a fatty acyl-CoA.